Vitamin b6 metabolism in Saccharomyces cerevisiae S288C
Subsystem of The Consensus Genome-Scale Metabolic Model of Yeast (hongzhonglu/digital_cell_course), a genome-scale metabolic model of Saccharomyces cerevisiae S288C. It holds 5 reactions and 1 gene.

1. pyridoxamine 5'-phosphate oxidase, EC 1.4.3.5
   H2O + oxygen + pyridoxamine 5'-phosphate → ammonium + hydrogen peroxide + pyridoxal 5'-phosphate  (cytoplasm)
   Genes: PDX3

2. pyridoxine 5'-phosphate oxidase, EC 1.4.3.5
   oxygen + pyridoxine 5'-phosphate → hydrogen peroxide + pyridoxal 5'-phosphate  (cytoplasm)
   Genes: PDX3
   Note: rxnDirection curated (PR #227)

3. pyridoxine oxidase, EC 1.4.3.5
   oxygen + pyridoxine → hydrogen peroxide + pyridoxal  (cytoplasm)
   Genes: PDX3

4. pyridoxal oxidase, EC 1.4.3.5
   ammonium + 2 H2O + 0.5 oxygen + pyridoxal → 2 hydrogen peroxide + pyridoxamine  (cytoplasm)
   Genes: PDX3

5. pyridoxamine phosphatase
   H2O + pyridoxamine 5'-phosphate → phosphate + pyridoxamine  (cytoplasm)